One subsystem of Path2Models BMID000000142676, a genome-scale metabolic model of Thermus oshimai JL-2: 2 reactions and 3 genes.
The model assigns no subsystems; reactions are grouped by the KEGG pathway of their KEGG reaction, so a group may be only a fragment of its pathway. Arrows are two-way because the pipeline did not curate directions.

reaction | equation | compartment | EC | gene rule | PMID
Pyridoxal 5-phosphate synthase | H(+) + pyridoxal 5'-phosphate + 3 H2O + L-glutamate + phosphate <=> D-ribulose 5-phosphate(2-) + L-glutamine zwitterion + D-glyceraldehyde 3-phosphate | intracellular | 4.3.3.6 | pdxT or pdxS | -
O-Phospho-4-hydroxy-L-threonine phospho-lyase (adding water) | H2O + 4-(phosphonooxy)-L-threonine <=> 4-hydroxy-L-threonine + phosphate | intracellular | 4.2.3.1 | thrC | -

Subsystem: Vitamin B6 metabolism